One subsystem of bin_219 (David-Lee86/min-com-choc), a genome-scale metabolic model of an organism or community that the file does not name: 3 reactions and 4 genes.

reaction | equation | compartment | EC | gene rule | PMID
(R)-S-Lactoylglutathione methylglyoxal-lyase (isomerizing) | methylglyoxal + glutathione -> (R)-S-lactoylglutathione | cytosol | - | bin_219_contig29_140502_140891_- | -
S-(2-Hydroxyacyl)glutathione hydrolase | (R)-S-lactoylglutathione + H2O -> H+ + glutathione + (R)-lactate | cytosol | - | (bin_219_contig22_3926_5344_-) or (bin_219_contig8_26475_27269_-) | -
RXN-20917 | an electron-transfer quinone + (R)-lactate -> an electron-transfer quinol + pyruvate | cytosol | - | bin_219_contig47_44859_46589_- | -

Subsystem: methylglyoxal degradation I